Purine synthesis in Enterococcus faecalis B1921
Subsystem of AGORA2 Enterococcus faecalis B1921, a genome-scale metabolic model of Enterococcus faecalis B1921, version 2.01. It holds 11 reactions and 12 genes.

1. adenylsuccinate lyase, EC 4.3.2.2
   N6-(1,2-Dicarboxyethyl)-AMP ⇌ AMP + Fumarate  (cytosol)
   Genes: SO7_RS13290

2. adenylosuccinate lyase, EC 4.3.2.2
   (S)-2-[5-Amino-1-(5-phospho-D-ribosyl)imidazole-4-carboxamido]succinate ⇌ 5-Amino-1-(5-Phospho-D-ribosyl)imidazole-4-carboxamide + Fumarate  (cytosol)
   Genes: SO7_RS13290

3. Phosphoribosylaminoimidazolecarboxamide Formyltransferase, EC 2.1.2.3
   10-Formyltetrahydrofolate + 5-Amino-1-(5-Phospho-D-ribosyl)imidazole-4-carboxamide ⇌ 5-Formamido-1-(5-phospho-D-ribosyl)imidazole-4-carboxamide + 5,6,7,8-Tetrahydrofolate  (cytosol)
   Genes: 1157382.3.1590_12.peg

4. IMP Cyclohydrolase, EC 2.1.2.3, 3.5.4.10
   H2O + IMP ⇌ 5-Formamido-1-(5-phospho-D-ribosyl)imidazole-4-carboxamide  (cytosol)
   Genes: 1157382.3.1590_12.peg

5. Glutamine Phosphoribosyldiphosphate Amidotransferase, EC 2.4.2.14
   L-glutamine + H2O + 5-Phospho-alpha-D-ribose 1-diphosphate → L-glutamate + Diphosphate + 5-Phospho-beta-D-ribosylamine  (cytosol)
   Genes: 1157382.3.1593.peg

6. phosphoribosylglycinamide synthetase, EC 6.3.4.13
   ATP + Glycine + 5-Phospho-beta-D-ribosylamine → ADP + N1-(5-Phospho-D-ribosyl)glycinamide + H+ + phosphate  (cytosol)
   Genes: 1157382.3.1589.peg

7. phosphoribosylglycinamide formyltransferase, irreversible, EC 2.1.2.2
   10-Formyltetrahydrofolate + N1-(5-Phospho-D-ribosyl)glycinamide → N2-Formyl-N1-(5-phospho-D-ribosyl)glycinamide + H+ + 5,6,7,8-Tetrahydrofolate  (cytosol)
   Genes: 1157382.3.1591_3.peg

8. Phosphoribosylformylglycinamidine Synthase, EC 6.3.5.3
   ATP + N2-Formyl-N1-(5-phospho-D-ribosyl)glycinamide + L-glutamine + H2O → ADP + 2-(Formamido)-N1-(5-phospho-D-ribosyl)acetamidine + L-glutamate + H+ + phosphate  (cytosol)
   Genes: 1157382.3.1594_5.peg or 1157382.3.1595_6.peg or 1157382.3.1596_7.peg

9. phosphoribosylaminoimidazole synthase, EC 6.3.3.1
   ATP + 2-(Formamido)-N1-(5-phospho-D-ribosyl)acetamidine → ADP + 5-amino-1-(5-phospho-D-ribosyl)imidazole + 2 H+ + phosphate  (cytosol)
   Genes: 1157382.3.1592_8.peg

10. Phosphoribosylaminoimidazole carboxylase, EC 4.1.1.21
   5-amino-1-(5-phospho-D-ribosyl)imidazole + ATP + Bicarbonate → 5-amino-1-(5-phospho-D-ribosyl)imidazole-4-carboxylate + ADP + H+ + phosphate  (cytosol)
   Genes: 1157382.3.1598_9.peg or 1157382.3.1907_9.peg

11. phosphoribosylaminoimidazolesuccinocarboxamide synthase, EC 6.3.2.6
   5-amino-1-(5-phospho-D-ribosyl)imidazole-4-carboxylate + L-aspartate + ATP → (S)-2-[5-Amino-1-(5-phospho-D-ribosyl)imidazole-4-carboxamido]succinate + ADP + H+ + phosphate  (cytosol)
   Genes: 1157382.3.1597_10.peg